Lactobacillus reuteri strain 482_54 (Tjmoutinho/Lactobacillus): Pantothenate and CoA biosynthesis
Organism: Limosilactobacillus reuteri
11 reactions and 7 genes.
The model file names no subsystems; reactions are grouped by the subsystem or pathway that their identifiers have in BiGG, VMH, KEGG or MetaCyc, so a group may be only a fragment of its pathway.

- ATP + PAN <=> ADP + H+ + 4-phosphopantothenate in the cytosol. ATP:pantothenate 4'-phosphotransferase (EC 2.7.1.33), encoded by 1598_._177_._peg_._1852 or 1598_._177_._peg_._1852.
- CTP + L-Cysteine + 4-phosphopantothenate => PPi + CMP + 2 H+ + (R)-4'-Phosphopantothenoyl-L-cysteine in the cytosol. (R)-4'-Phosphopantothenate:L-cysteine ligase (EC 6.3.2.5), encoded by 1598_._177_._peg_._1276.
- ATP + N-Pantothenoylcysteine <=> ADP + H+ + (R)-4'-Phosphopantothenoyl-L-cysteine in the cytosol. ATP:pantothenate 4'-phosphotransferase (EC 2.7.1.33), encoded by 1598_._177_._peg_._1852.
- H+ + (R)-4'-Phosphopantothenoyl-L-cysteine => CO2 + Phosphopantetheine in the cytosol. N-[(R)-4'-Phosphopantothenoyl]-L-cysteine carboxy-lyase (EC 4.1.1.36), encoded by 1598_._177_._peg_._1276 and 1598_._177_._peg_._1276.
- ATP + Phosphopantetheine <=> PPi + Dephospho-CoA in the cytosol. ATP:pantetheine-4'-phosphate adenylyltransferase (EC 2.7.7.3), encoded by 1598_._177_._peg_._1591.
- ATP + Dephospho-CoA => ADP + CoA + H+ in the cytosol. ATP:dephospho-CoA 3'-phosphotransferase (EC 2.7.1.24), encoded by 1598_._177_._peg_._988.
- ATP + Pantetheine <=> ADP + H+ + Phosphopantetheine in the cytosol. ATP:pantothenate 4'-phosphotransferase (EC 2.7.1.33, 2.7.1.34), encoded by 1598_._177_._peg_._1852.
- ATP + L-Cysteine + 4-phosphopantothenate => PPi + AMP + 2 H+ + (R)-4'-Phosphopantothenoyl-L-cysteine in the cytosol. (R)-4'-Phosphopantothenate:L-cysteine ligase (EC 6.3.2.5, 6.3.2.51), encoded by 1598_._177_._peg_._1276.
- NADP + Pantoate <=> NADPH + H+ + 2-Dehydropantoate in the cytosol. (R)-Pantoate:NADP+ 2-oxidoreductase (EC 1.1.1.169), encoded by (1598_._177_._peg_._2156 or 1598_._177_._peg_._501) or (1598_._177_._peg_._2156 or 1598_._177_._peg_._501).
- H2O + 3-Methyl-2-oxobutanoate + 5-10-Methylenetetrahydrofolate <=> Tetrahydrofolate + 2-Dehydropantoate in the cytosol. 5,10-Methylenetetrahydrofolate:3-methyl-2-oxobutanoate hydroxymethyltransferase (EC 2.1.2.11), encoded by 1598_._177_._peg_._751.
- CoA + apo-ACP => Adenosine 3-5-bisphosphate + ACP in the cytosol. CoA:apo-[acyl-carrier-protein] pantetheinephosphotransferase (EC 2.7.8.-, 2.7.8.7), no gene assigned.